# Cardiolipin Biosynthesis CL(15:0/16:0/i-19:0/23:0) (SMP0204877)

Organism: Homo sapiens
Category: Metabolite Pathway / Metabolic

## Description
Cardiolipin (CL) is an important component of the inner mitochondrial membrane where it constitutes about 20% of the total lipid composition. It is essential for the optimal function of numerous enzymes that are involved in mitochondrial energy metabolism (Wikipedia). Cardiolipin biosynthesis occurs mainly in the mitochondria, but there also exists an alternative synthesis route for CDP-diacylglycerol that takes place in the endoplasmic reticulum. This second route may supplement this pathway. All membrane-localized enzymes are coloured dark green in the image. First, dihydroxyacetone phosphate (or glycerone phosphate) from glycolysis is used by the cytosolic enzyme glycerol-3-phosphate dehydrogenase [NAD(+)] to synthesize sn-glycerol 3-phosphate. Second, the mitochondrial outer membrane enzyme glycerol-3-phosphate acyltransferase esterifies an acyl-group to the sn-1 position of sn-glycerol 3-phosphate to form 1-acyl-sn-glycerol 3-phosphate (lysophosphatidic acid or LPA). Third, the enzyme 1-acyl-sn-glycerol-3-phosphate acyltransferase converts LPA into phosphatidic acid (PA or 1,2-diacyl-sn-glycerol 3-phosphate) by esterifying an acyl-group to the sn-2 position of the glycerol backbone. PA is then transferred to the inner mitochondrial membrane to continue cardiolipin synthesis. Fourth, magnesium-dependent phosphatidate cytidylyltransferase catalyzes the conversion of PA into CDP-diacylglycerol. Fifth, CDP-diacylglycerol--glycerol-3-phosphate 3-phosphatidyltransferase synthesizes phosphatidylglycerophosphate (PGP). Sixth, phosphatidylglycerophosphatase and protein-tyrosine phosphatase dephosphorylates PGP to form phosphatidylglycerol (PG). Last, cardiolipin synthase catalyzes the synthesis of cardiolipin by transferring a phosphatidyl group from a second CDP-diacylglycerol to PG. It requires a divalent metal cation cofactor.

## References
PMID 16678169, PMID 21173190, PMID 22409430, PMID 18238778, PMID 16460752, PMID 24549054, PMID 7772607, PMID 14702039, PMID 17974005